Pathway: Biosynthesis of secondary metabolites - Sphaerochaeta globosa (part 1 of 2)
KEGG pathway sbu01110
Organism: Sphaerochaeta globosa (Prokaryotes > Bacteria > Spirochaetota > Sphaerochaeta)
Derived from the reference map by orthology, which does not show that the pathway is active here.
Class: Pathway map

## Valine/isoleucine biosynthesis, pyruvate => valine / 2-oxobutanoate => isoleucine (module M00019, complete in this genome)
1. Pyruvate <=> (S)-2-Acetolactate. (S)-2-Acetolactate + CO2 <=> 2 Pyruvate (R00226, EC 2.2.1.6). Catalysed by acetolactate synthase I/II/III large subunit: SpiBuddy_0959; acetolactate synthase I/III small subunit: SpiBuddy_0951.
2. (S)-2-Acetolactate <=> 3-Hydroxy-3-methyl-2-oxobutanoic acid (R05071, EC 1.1.1.86). Catalysed by ketol-acid reductoisomerase: SpiBuddy_0952.
3. 3-Hydroxy-3-methyl-2-oxobutanoic acid <=> (R)-2,3-Dihydroxy-3-methylbutanoate. (R)-2,3-Dihydroxy-3-methylbutanoate + NADP+ <=> 3-Hydroxy-3-methyl-2-oxobutanoic acid + NADPH + H+ (R04440, EC 1.1.1.86). Catalysed by ketol-acid reductoisomerase: SpiBuddy_0952.
- Alternative to steps 2-3: (S)-2-Acetolactate => (R)-2,3-Dihydroxy-3-methylbutanoate. (R)-2,3-Dihydroxy-3-methylbutanoate + NADP+ <=> (S)-2-Acetolactate + NADPH + H+ (R04439, EC 1.1.1.86). Catalysed by ketol-acid reductoisomerase: SpiBuddy_0952.
4. (R)-2,3-Dihydroxy-3-methylbutanoate <=> 3-Methyl-2-oxobutanoic acid. (R)-2,3-Dihydroxy-3-methylbutanoate <=> 3-Methyl-2-oxobutanoic acid + H2O (R04441, EC 4.2.1.9). Catalysed by dihydroxy-acid dehydratase: SpiBuddy_0958.
5. 3-Methyl-2-oxobutanoic acid <=> L-Valine. L-Valine + 2-Oxoglutarate <=> 3-Methyl-2-oxobutanoic acid + L-Glutamate (R01214, EC 2.6.1.42). Catalysed by branched-chain amino acid aminotransferase: SpiBuddy_0368, SpiBuddy_0837, SpiBuddy_1024.
6. New starting compound: 2-Oxobutanoate <=> (S)-2-Aceto-2-hydroxybutanoate. Pyruvate + 2-Oxobutanoate <=> (S)-2-Aceto-2-hydroxybutanoate + CO2 (R08648, EC 2.2.1.6). Catalysed by acetolactate synthase I/II/III large subunit: SpiBuddy_0959; acetolactate synthase I/III small subunit: SpiBuddy_0951.
7. (S)-2-Aceto-2-hydroxybutanoate <=> (R)-3-Hydroxy-3-methyl-2-oxopentanoate (R05069, EC 1.1.1.86). Catalysed by ketol-acid reductoisomerase: SpiBuddy_0952.
8. (R)-3-Hydroxy-3-methyl-2-oxopentanoate <=> (R)-2,3-Dihydroxy-3-methylpentanoate. (R)-2,3-Dihydroxy-3-methylpentanoate + NADP+ <=> (R)-3-Hydroxy-3-methyl-2-oxopentanoate + NADPH + H+ (R05068, EC 1.1.1.86). Catalysed by ketol-acid reductoisomerase: SpiBuddy_0952.
9. (R)-2,3-Dihydroxy-3-methylpentanoate <=> (S)-3-Methyl-2-oxopentanoic acid. (R)-2,3-Dihydroxy-3-methylpentanoate <=> (S)-3-Methyl-2-oxopentanoic acid + H2O (R05070, EC 4.2.1.9). Catalysed by dihydroxy-acid dehydratase: SpiBuddy_0958.
10. (S)-3-Methyl-2-oxopentanoic acid <=> L-Isoleucine. L-Isoleucine + 2-Oxoglutarate <=> (S)-3-Methyl-2-oxopentanoic acid + L-Glutamate (R02199, EC 2.6.1.42). Catalysed by branched-chain amino acid aminotransferase: SpiBuddy_0368, SpiBuddy_0837, SpiBuddy_1024.

## Histidine biosynthesis, PRPP => histidine (module M00026, complete in this genome)
1. 5-Phospho-alpha-D-ribose 1-diphosphate <=> 1-(5-Phospho-D-ribosyl)-ATP. 1-(5-Phospho-D-ribosyl)-ATP + Diphosphate <=> ATP + 5-Phospho-alpha-D-ribose 1-diphosphate (R01071, EC 2.4.2.17). Catalysed by ATP phosphoribosyltransferase: SpiBuddy_0664.
2. 1-(5-Phospho-D-ribosyl)-ATP <=> Phosphoribosyl-AMP. 1-(5-Phospho-D-ribosyl)-ATP + H2O <=> Phosphoribosyl-AMP + Diphosphate (R04035, EC 3.6.1.31). Catalysed by phosphoribosyl-AMP cyclohydrolase / phosphoribosyl-ATP pyrophosphohydrolase: SpiBuddy_0671.
3. Phosphoribosyl-AMP <=> 5-(5-Phospho-D-ribosylaminoformimino)-1-(5-phosphoribosyl)-imidazole-4-carboxamide. Phosphoribosyl-AMP + H2O <=> 5-(5-Phospho-D-ribosylaminoformimino)-1-(5-phosphoribosyl)-imidazole-4-carboxamide (R04037, EC 3.5.4.19). Catalysed by phosphoribosyl-AMP cyclohydrolase / phosphoribosyl-ATP pyrophosphohydrolase: SpiBuddy_0671.
4. 5-(5-Phospho-D-ribosylaminoformimino)-1-(5-phosphoribosyl)-imidazole-4-carboxamide <=> N-(5'-Phospho-D-1'-ribulosylformimino)-5-amino-1-(5''-phospho-D-ribosyl)-4-imidazolecarboxamide (R04640, EC 5.3.1.16). Catalysed by phosphoribosylformimino-5-aminoimidazole carboxamide ribotide isomerase: SpiBuddy_0669.
5. N-(5'-Phospho-D-1'-ribulosylformimino)-5-amino-1-(5''-phospho-D-ribosyl)-4-imidazolecarboxamide <=> D-erythro-1-(Imidazol-4-yl)glycerol 3-phosphate. N-(5'-Phospho-D-1'-ribulosylformimino)-5-amino-1-(5''-phospho-D-ribosyl)-4-imidazolecarboxamide + L-Glutamine <=> D-erythro-1-(Imidazol-4-yl)glycerol 3-phosphate + 1-(5'-Phosphoribosyl)-5-amino-4-imidazolecarboxamide + L-Glutamate (R04558, EC 4.3.2.10). Catalysed by imidazole glycerol-phosphate synthase subunit HisF: SpiBuddy_0670; imidazole glycerol-phosphate synthase subunit HisH: SpiBuddy_0668.
6. D-erythro-1-(Imidazol-4-yl)glycerol 3-phosphate <=> 3-(Imidazol-4-yl)-2-oxopropyl phosphate. D-erythro-1-(Imidazol-4-yl)glycerol 3-phosphate <=> 3-(Imidazol-4-yl)-2-oxopropyl phosphate + H2O (R03457, EC 4.2.1.19). Catalysed by imidazoleglycerol-phosphate dehydratase / histidinol-phosphatase: SpiBuddy_0667.
7. 3-(Imidazol-4-yl)-2-oxopropyl phosphate <=> L-Histidinol phosphate. L-Histidinol phosphate + 2-Oxoglutarate <=> 3-(Imidazol-4-yl)-2-oxopropyl phosphate + L-Glutamate (R03243, EC 2.6.1.9). Catalysed by histidinol-phosphate aminotransferase: SpiBuddy_0666.
8. L-Histidinol phosphate <=> L-Histidinol. L-Histidinol phosphate + H2O <=> L-Histidinol + Orthophosphate (R03013, EC 3.1.3.15). Catalysed by imidazoleglycerol-phosphate dehydratase / histidinol-phosphatase: SpiBuddy_0667; histidinol-phosphatase (PHP family): SpiBuddy_0644.
9. L-Histidinol <=> L-Histidinal. L-Histidinol + NAD+ <=> L-Histidinal + NADH + H+ (R03012, EC 1.1.1.23). Catalysed by histidinol dehydrogenase: SpiBuddy_0665.
10. L-Histidinal <=> L-Histidine. L-Histidinal + H2O + NAD+ <=> L-Histidine + NADH + H+ (R01163, EC 1.1.1.23). Catalysed by histidinol dehydrogenase: SpiBuddy_0665.

## Shikimate pathway, phosphoenolpyruvate + erythrose-4P => chorismate (module M00022, complete in this genome)
1. Phosphoenolpyruvate + D-Erythrose 4-phosphate <=> 2-Dehydro-3-deoxy-D-arabino-heptonate 7-phosphate. Phosphoenolpyruvate + D-Erythrose 4-phosphate + H2O <=> 2-Dehydro-3-deoxy-D-arabino-heptonate 7-phosphate + Orthophosphate (R01826, EC 2.5.1.54). Catalysed by 3-deoxy-7-phosphoheptulonate synthase: SpiBuddy_1752; 3-deoxy-7-phosphoheptulonate synthase: SpiBuddy_0037.
2. 2-Dehydro-3-deoxy-D-arabino-heptonate 7-phosphate <=> 3-Dehydroquinate. 2-Dehydro-3-deoxy-D-arabino-heptonate 7-phosphate <=> 3-Dehydroquinate + Orthophosphate (R03083, EC 4.2.3.4). Catalysed by 3-dehydroquinate synthase: SpiBuddy_1328.
3. 3-Dehydroquinate <=> 3-Dehydroshikimate. 3-Dehydroquinate <=> 3-Dehydroshikimate + H2O (R03084, EC 4.2.1.10). Catalysed by 3-dehydroquinate dehydratase / shikimate dehydrogenase: SpiBuddy_1224.
4. 3-Dehydroshikimate <=> Shikimate. Shikimate + NADP+ <=> 3-Dehydroshikimate + NADPH + H+ (R02413, EC 1.1.1.25). Catalysed by 3-dehydroquinate dehydratase / shikimate dehydrogenase: SpiBuddy_1224.
5. Shikimate <=> Shikimate 3-phosphate. ATP + Shikimate <=> ADP + Shikimate 3-phosphate (R02412, EC 2.7.1.71). Catalysed by shikimate kinase: SpiBuddy_1228.
6. Shikimate 3-phosphate <=> 5-O-(1-Carboxyvinyl)-3-phosphoshikimate. Phosphoenolpyruvate + Shikimate 3-phosphate <=> Orthophosphate + 5-O-(1-Carboxyvinyl)-3-phosphoshikimate (R03460, EC 2.5.1.19). Catalysed by 3-phosphoshikimate 1-carboxyvinyltransferase: SpiBuddy_1359.
7. 5-O-(1-Carboxyvinyl)-3-phosphoshikimate <=> Chorismate. 5-O-(1-Carboxyvinyl)-3-phosphoshikimate <=> Chorismate + Orthophosphate (R01714, EC 4.2.3.5). Catalysed by chorismate synthase: SpiBuddy_1227.

## Threonine biosynthesis, aspartate => homoserine => threonine (module M00018, complete in this genome)
1. L-Aspartate <=> 4-Phospho-L-aspartate. ATP + L-Aspartate <=> ADP + 4-Phospho-L-aspartate (R00480, EC 2.7.2.4). Catalysed by aspartate kinase: SpiBuddy_0848; bifunctional aspartokinase / homoserine dehydrogenase 1: SpiBuddy_1711.
2. 4-Phospho-L-aspartate <=> L-Aspartate 4-semialdehyde. L-Aspartate 4-semialdehyde + Orthophosphate + NADP+ <=> 4-Phospho-L-aspartate + NADPH + H+ (R02291, EC 1.2.1.11). Catalysed by aspartate-semialdehyde dehydrogenase: SpiBuddy_1112, SpiBuddy_2725.
3. L-Aspartate 4-semialdehyde <=> L-Homoserine. L-Homoserine + NAD+ <=> L-Aspartate 4-semialdehyde + NADH + H+ (R01773, EC 1.1.1.3). Catalysed by bifunctional aspartokinase / homoserine dehydrogenase 1: SpiBuddy_1711. Alternatively: L-Homoserine + NADP+ <=> L-Aspartate 4-semialdehyde + NADPH + H+ (R01775, EC 1.1.1.3). Catalysed by bifunctional aspartokinase / homoserine dehydrogenase 1: SpiBuddy_1711.
4. L-Homoserine <=> O-Phospho-L-homoserine. ATP + L-Homoserine <=> ADP + O-Phospho-L-homoserine (R01771, EC 2.7.1.39). Catalysed by phosphoserine / homoserine phosphotransferase: SpiBuddy_0887.
5. O-Phospho-L-homoserine <=> L-Threonine. O-Phospho-L-homoserine + H2O <=> L-Threonine + Orthophosphate (R01466, EC 4.2.3.1). Catalysed by threonine synthase: SpiBuddy_1710, SpiBuddy_1820.

## Leucine biosynthesis, 2-oxoisovalerate => 2-oxoisocaproate (module M00432, complete in this genome)
1. 3-Methyl-2-oxobutanoic acid + Acetyl-CoA <=> alpha-Isopropylmalate. alpha-Isopropylmalate + CoA <=> Acetyl-CoA + 3-Methyl-2-oxobutanoic acid + H2O (R01213, EC 2.3.3.13). Catalysed by 2-isopropylmalate synthase: SpiBuddy_0953, SpiBuddy_0954.
2. alpha-Isopropylmalate <=> (2R,3S)-3-Isopropylmalate. alpha-Isopropylmalate <=> 2-Isopropylmaleate + H2O (R03968, EC 4.2.1.33). Catalysed by 3-isopropylmalate/(R)-2-methylmalate dehydratase large subunit: SpiBuddy_0955; 3-isopropylmalate/(R)-2-methylmalate dehydratase small subunit: SpiBuddy_0956. Then: (2R,3S)-3-Isopropylmalate <=> 2-Isopropylmaleate + H2O (R04001, EC 4.2.1.33). Catalysed by 3-isopropylmalate/(R)-2-methylmalate dehydratase large subunit: SpiBuddy_0955; 3-isopropylmalate/(R)-2-methylmalate dehydratase small subunit: SpiBuddy_0956.
3. (2R,3S)-3-Isopropylmalate => 4-Methyl-2-oxopentanoate. (2R,3S)-3-Isopropylmalate + NAD+ <=> (2S)-2-Isopropyl-3-oxosuccinate + NADH + H+ (R04426, EC 1.1.1.85). Catalysed by 3-isopropylmalate dehydrogenase: SpiBuddy_0957, SpiBuddy_2667. Then: 4-Methyl-2-oxopentanoate + CO2 <=> (2S)-2-Isopropyl-3-oxosuccinate (R01652). Non-enzymatic.

## dTDP-L-Rha biosynthesis, Glc-1P => dTDP-L-Rha (module M00793, complete in this genome)
1. D-Glucose 1-phosphate <=> dTDP-glucose. dTTP + D-Glucose 1-phosphate <=> Diphosphate + dTDP-glucose (R02328, EC 2.7.7.24). Catalysed by glucose-1-phosphate thymidylyltransferase: SpiBuddy_0383, SpiBuddy_0386.
2. dTDP-glucose <=> dTDP-4-oxo-6-deoxy-D-glucose. dTDP-glucose <=> dTDP-4-oxo-6-deoxy-D-glucose + H2O (R06513, EC 4.2.1.46). Catalysed by dTDP-glucose 4,6-dehydratase: SpiBuddy_0381, SpiBuddy_0388.
3. dTDP-4-oxo-6-deoxy-D-glucose <=> dTDP-4-dehydro-beta-L-rhamnose (R06514, EC 5.1.3.13). Catalysed by dTDP-4-dehydrorhamnose 3,5-epimerase: SpiBuddy_0382, SpiBuddy_0389.
4. dTDP-4-dehydro-beta-L-rhamnose <=> dTDP-L-rhamnose. dTDP-L-rhamnose + NADP+ <=> dTDP-4-dehydro-beta-L-rhamnose + NADPH + H+ (R02777, EC 1.1.1.133). Catalysed by dTDP-4-dehydrorhamnose reductase: SpiBuddy_0380, SpiBuddy_0387.

## Cysteine biosynthesis, serine => cysteine (module M00021, complete in this genome)
1. L-Serine <=> O-Acetyl-L-serine. L-Serine + Acetyl-CoA <=> O-Acetyl-L-serine + CoA (R00586, EC 2.3.1.30). Catalysed by serine O-acetyltransferase: SpiBuddy_1983.
2. O-Acetyl-L-serine + Hydrogen sulfide <=> L-Cysteine. O-Acetyl-L-serine + Hydrogen sulfide <=> L-Cysteine + Acetate (R00897, EC 2.5.1.47). Catalysed by cysteine synthase: SpiBuddy_1746, SpiBuddy_1819.

## Lysine biosynthesis, DAP aminotransferase pathway, aspartate => lysine (module M00527, partly present)
1. L-Aspartate <=> 4-Phospho-L-aspartate. Reaction R00480 (SpiBuddy_0848, SpiBuddy_1711), as in step 1 of module M00018.
2. 4-Phospho-L-aspartate <=> L-Aspartate 4-semialdehyde. Reaction R02291 (SpiBuddy_1112, SpiBuddy_2725), as in step 2 of module M00018.
3. L-Aspartate 4-semialdehyde <=> (2S,4S)-4-Hydroxy-2,3,4,5-tetrahydrodipicolinate. L-Aspartate 4-semialdehyde + Pyruvate <=> (2S,4S)-4-Hydroxy-2,3,4,5-tetrahydrodipicolinate + H2O (R10147, EC 4.3.3.7). Catalysed by 4-hydroxy-tetrahydrodipicolinate synthase: SpiBuddy_0181, SpiBuddy_0727, SpiBuddy_1119, SpiBuddy_1122, SpiBuddy_1654, SpiBuddy_2703.
4. (2S,4S)-4-Hydroxy-2,3,4,5-tetrahydrodipicolinate <=> 2,3,4,5-Tetrahydrodipicolinate. 2,3,4,5-Tetrahydrodipicolinate + NAD+ + H2O <=> (2S,4S)-4-Hydroxy-2,3,4,5-tetrahydrodipicolinate + NADH + H+ (R04198, EC 1.17.1.8). Catalysed by 4-hydroxy-tetrahydrodipicolinate reductase: SpiBuddy_1118, SpiBuddy_1121. Alternatively: 2,3,4,5-Tetrahydrodipicolinate + NADP+ + H2O <=> (2S,4S)-4-Hydroxy-2,3,4,5-tetrahydrodipicolinate + NADPH + H+ (R04199, EC 1.17.1.8). Catalysed by 4-hydroxy-tetrahydrodipicolinate reductase: SpiBuddy_1118, SpiBuddy_1121.
5. 2,3,4,5-Tetrahydrodipicolinate <=> LL-2,6-Diaminoheptanedioate. LL-2,6-Diaminoheptanedioate + 2-Oxoglutarate <=> 2,3,4,5-Tetrahydrodipicolinate + L-Glutamate + H2O (R07613, EC 2.6.1.83). Catalysed by LL-diaminopimelate aminotransferase: SpiBuddy_1123.
6. LL-2,6-Diaminoheptanedioate <=> meso-2,6-Diaminoheptanedioate. Reaction R02735. No gene is listed for this step.
7. meso-2,6-Diaminoheptanedioate <=> L-Lysine. meso-2,6-Diaminoheptanedioate <=> L-Lysine + CO2 (R00451, EC 4.1.1.20). Catalysed by diaminopimelate decarboxylase: SpiBuddy_0366, SpiBuddy_1124.

## C5 isoprenoid biosynthesis, non-mevalonate pathway (module M00096, partly present)
1. D-Glyceraldehyde 3-phosphate + Pyruvate <=> 1-Deoxy-D-xylulose 5-phosphate. Reaction R05636. No gene is listed for this step.
2. 1-Deoxy-D-xylulose 5-phosphate <=> 2-C-Methyl-D-erythritol 4-phosphate. 2-C-Methyl-D-erythritol 4-phosphate + NADP+ <=> 1-Deoxy-D-xylulose 5-phosphate + NADPH + H+ (R05688, EC 1.1.1.267). Catalysed by 1-deoxy-D-xylulose-5-phosphate reductoisomerase: SpiBuddy_1213.
3. 2-C-Methyl-D-erythritol 4-phosphate <=> 4-(Cytidine 5'-diphospho)-2-C-methyl-D-erythritol. 2-C-Methyl-D-erythritol 4-phosphate + CTP <=> 4-(Cytidine 5'-diphospho)-2-C-methyl-D-erythritol + Diphosphate (R05633, EC 2.7.7.60). Catalysed by 2-C-methyl-D-erythritol 4-phosphate cytidylyltransferase: SpiBuddy_0768.
4. 4-(Cytidine 5'-diphospho)-2-C-methyl-D-erythritol <=> 2-Phospho-4-(cytidine 5'-diphospho)-2-C-methyl-D-erythritol. 4-(Cytidine 5'-diphospho)-2-C-methyl-D-erythritol + ATP <=> 2-Phospho-4-(cytidine 5'-diphospho)-2-C-methyl-D-erythritol + ADP (R05634, EC 2.7.1.148). Catalysed by 4-diphosphocytidyl-2-C-methyl-D-erythritol kinase: SpiBuddy_1939.
5. 2-Phospho-4-(cytidine 5'-diphospho)-2-C-methyl-D-erythritol <=> 2-C-Methyl-D-erythritol 2,4-cyclodiphosphate. 2-Phospho-4-(cytidine 5'-diphospho)-2-C-methyl-D-erythritol <=> 2-C-Methyl-D-erythritol 2,4-cyclodiphosphate + CMP (R05637, EC 4.6.1.12). Catalysed by 2-C-methyl-D-erythritol 2,4-cyclodiphosphate synthase: SpiBuddy_0767.
6. 2-C-Methyl-D-erythritol 2,4-cyclodiphosphate <=> 1-Hydroxy-2-methyl-2-butenyl 4-diphosphate. 2-C-Methyl-D-erythritol 2,4-cyclodiphosphate + 2 Reduced ferredoxin <=> 1-Hydroxy-2-methyl-2-butenyl 4-diphosphate + H2O + 2 Oxidized ferredoxin (R08689, EC 1.17.7.1). Catalysed by (E)-4-hydroxy-3-methylbut-2-enyl-diphosphate synthase: SpiBuddy_1443. Alternatively: 1-Hydroxy-2-methyl-2-butenyl 4-diphosphate + H2O + Oxidized flavodoxin <=> 2-C-Methyl-D-erythritol 2,4-cyclodiphosphate + Reduced flavodoxin (R10859, EC 1.17.7.3). Catalysed by (E)-4-hydroxy-3-methylbut-2-enyl-diphosphate synthase: SpiBuddy_1443.
7. 1-Hydroxy-2-methyl-2-butenyl 4-diphosphate <=> Isopentenyl diphosphate. 1-Hydroxy-2-methyl-2-butenyl 4-diphosphate + 2 Reduced ferredoxin + 2 H+ <=> Isopentenyl diphosphate + 2 Oxidized ferredoxin + H2O (R05884, EC 1.17.7.4). Catalysed by 4-hydroxy-3-methylbut-2-en-1-yl diphosphate reductase: SpiBuddy_2894.
8. Isopentenyl diphosphate <=> Dimethylallyl diphosphate. Reaction R01123. No gene is listed for this step.

## Ornithine-ammonia cycle (module M00978, partly present)
1. Ammonia <=> L-Glutamine. ATP + L-Glutamate + Ammonia <=> ADP + Orthophosphate + L-Glutamine (R00253, EC 6.3.1.2). Catalysed by glutamine synthetase: SpiBuddy_0108, SpiBuddy_0115, SpiBuddy_1174.
2. L-Glutamine <=> Carbamoyl phosphate. 2 ATP + L-Glutamine + HCO3- + H2O <=> 2 ADP + Orthophosphate + L-Glutamate + Carbamoyl phosphate (R00575, EC 6.3.5.5). Catalysed by carbamoyl-phosphate synthase large subunit: SpiBuddy_2942.
3. Carbamoyl phosphate <=> L-Citrulline. Carbamoyl phosphate + L-Ornithine <=> Orthophosphate + L-Citrulline (R01398, EC 2.1.3.3). Catalysed by ornithine carbamoyltransferase: SpiBuddy_2874.
4. L-Citrulline <=> N-(L-Arginino)succinate. ATP + L-Citrulline + L-Aspartate <=> AMP + Diphosphate + N-(L-Arginino)succinate (R01954, EC 6.3.4.5). Catalysed by argininosuccinate synthase: SpiBuddy_1197.
5. N-(L-Arginino)succinate <=> L-Arginine. N-(L-Arginino)succinate <=> Fumarate + L-Arginine (R01086, EC 4.3.2.1). Catalysed by argininosuccinate lyase: SpiBuddy_2029.
6. L-Arginine <=> CO2 + Ammonia. Reaction R13308. No gene is listed for this step.

## Trehalose biosynthesis, D-glucose-1P => trehalose (module M00565, partly present)
1. D-Glucose 1-phosphate <=> ADP-glucose. ATP + D-Glucose 1-phosphate <=> Diphosphate + ADP-glucose (R00948, EC 2.7.7.27). Catalysed by glucose-1-phosphate adenylyltransferase: SpiBuddy_1900.
2. ADP-glucose <=> Amylose. ADP-glucose + Amylose <=> ADP + Amylose (R02421, EC 2.4.1.21). Catalysed by starch synthase: SpiBuddy_1899.
3. Amylose <=> Starch (R02110, EC 2.4.1.18). Catalysed by 1,4-alpha-glucan branching enzyme: SpiBuddy_1258.
4. Starch <=> Maltodextrin. Reaction R11261. No gene is listed for this step.
5. Maltodextrin <=> 1-alpha-D-[(1->4)-alpha-D-Glucosyl](n-1)-alpha-D-glucopyranoside. Reaction R01824. No gene is listed for this step.
6. 1-alpha-D-[(1->4)-alpha-D-Glucosyl](n-1)-alpha-D-glucopyranoside <=> alpha,alpha-Trehalose. Reaction R11256. No gene is listed for this step.

## Further reactions
- 2,3-Dimethyl-5-phytylquinol <=> gamma-Tocopherol (R07502, EC 5.5.1.24). Catalysed by tocopherol cyclase: SpiBuddy_2579.
- 2-Methyl-6-phytylquinol <=> delta-Tocopherol (R07503, EC 5.5.1.24). Catalysed by tocopherol cyclase: SpiBuddy_2579.
- 6-Geranylgeranyl-2,3-dimethylbenzene-1,4-diol <=> gamma-Tocotrienol. gamma-Tocotrienol <=> 6-Geranylgeranyl-2,3-dimethylbenzene-1,4-diol (R10624, EC 5.5.1.24). Catalysed by tocopherol cyclase: SpiBuddy_2579.
- 6-Geranylgeranyl-2-methylbenzene-1,4-diol <=> delta-Tocotrienol. delta-Tocotrienol <=> 6-Geranylgeranyl-2-methylbenzene-1,4-diol (R10623, EC 5.5.1.24). Catalysed by tocopherol cyclase: SpiBuddy_2579.
- Geranylgeranyl diphosphate <=> Prephytoene diphosphate. 2 Geranylgeranyl diphosphate <=> Diphosphate + Prephytoene diphosphate (R02065, EC 2.5.1.32). Catalysed by 15-cis-phytoene synthase: SpiBuddy_2689.
- Prephytoene diphosphate <=> 15-cis-Phytoene. Prephytoene diphosphate <=> Diphosphate + 15-cis-Phytoene (R04218, EC 2.5.1.32). Catalysed by 15-cis-phytoene synthase: SpiBuddy_2689.
- Acetyl-CoA <=> Acetoacetyl-CoA. 2 Acetyl-CoA <=> CoA + Acetoacetyl-CoA (R00238, EC 2.3.1.9). Catalysed by acetyl-CoA C-acetyltransferase: SpiBuddy_2603.
- L-Glutamate <=> L-Glutamyl-tRNA(Glu). tRNA(Glu) + L-Glutamate + ATP <=> L-Glutamyl-tRNA(Glu) + Diphosphate + AMP (R05578, EC 6.1.1.17). Catalysed by glutamyl-tRNA synthetase: SpiBuddy_1952.
- L-Glutamyl-tRNA(Glu) <=> (S)-4-Amino-5-oxopentanoate. L-Glutamyl-tRNA(Glu) + NADPH + H+ <=> (S)-4-Amino-5-oxopentanoate + tRNA(Glu) + NADP+ (R04109, EC 1.2.1.70). Catalysed by glutamyl-tRNA reductase: SpiBuddy_1742.
- (S)-4-Amino-5-oxopentanoate <=> 5-Aminolevulinate. 5-Aminolevulinate <=> (S)-4-Amino-5-oxopentanoate (R02272, EC 5.4.3.8). Catalysed by glutamate-1-semialdehyde 2,1-aminomutase: SpiBuddy_2043.
- Protoporphyrinogen IX <=> Protoporphyrin. Protoporphyrinogen IX + 3 Quinone <=> Protoporphyrin + 3 Hydroquinone (R09489, EC 1.3.5.3). Catalysed by menaquinone-dependent protoporphyrinogen oxidase: SpiBuddy_1599.
- 2-Phosphoglycolate <=> Glycolate. 2-Phosphoglycolate + H2O <=> Glycolate + Orthophosphate (R01334, EC 3.1.3.18). Catalysed by phosphoglycolate phosphatase: SpiBuddy_1941, SpiBuddy_1994, SpiBuddy_2019, SpiBuddy_2426.
- Hydrogen peroxide <=> Oxygen. 2 Hydrogen peroxide <=> Oxygen + 2 H2O (R00009, EC 1.11.1.6). Catalysed by catalase: SpiBuddy_1521.
- Glycine <=> L-Serine. 5,10-Methylenetetrahydrofolate + Glycine + H2O <=> Tetrahydrofolate + L-Serine (R00945, EC 2.1.2.1). Catalysed by glycine hydroxymethyltransferase: SpiBuddy_2095.
- Hydroxypyruvate <=> D-Glycerate. D-Glycerate + NAD+ <=> Hydroxypyruvate + NADH + H+ (R01388, EC 1.1.1.29). Catalysed by glycerate dehydrogenase: SpiBuddy_0178.
- Glycine <=> Ammonia. Glycine + Tetrahydrofolate + NAD+ <=> 5,10-Methylenetetrahydrofolate + Ammonia + CO2 + NADH + H+ (R01221, EC 1.4.1.27). Catalysed by glycine cleavage system P protein (glycine dehydrogenase) subunit 1: SpiBuddy_2093; glycine cleavage system P protein (glycine dehydrogenase) subunit 2: SpiBuddy_2092; dihydrolipoyl dehydrogenase: SpiBuddy_2225, SpiBuddy_2476; glycine cleavage system T protein (aminomethyltransferase): SpiBuddy_2016; glycine cleavage system H protein: SpiBuddy_2094.
- Riboflavin <=> FMN. ATP + Riboflavin <=> ADP + FMN (R00549, EC 2.7.1.26). Catalysed by riboflavin kinase / FMN adenylyltransferase: SpiBuddy_0362, SpiBuddy_1392.
- FMN <=> FAD. ATP + FMN <=> Diphosphate + FAD (R00161, EC 2.7.7.2). Catalysed by riboflavin kinase / FMN adenylyltransferase: SpiBuddy_0362, SpiBuddy_1392.
- 1,4-Dihydroxy-2-naphthoate + all-trans-Polyprenyl diphosphate <=> Demethylmenaquinol. all-trans-Polyprenyl diphosphate + 1,4-Dihydroxy-2-naphthoate <=> Demethylmenaquinol + Diphosphate + CO2 (R10757, EC 2.5.1.74). Catalysed by 1,4-dihydroxy-2-naphthoate polyprenyltransferase: SpiBuddy_1611.
- D-Fructose 6-phosphate <=> D-Mannose 6-phosphate. D-Mannose 6-phosphate <=> D-Fructose 6-phosphate (R00772, EC 5.3.1.8). Catalysed by mannose-6-phosphate isomerase: SpiBuddy_0582, SpiBuddy_0871.
- D-Mannose 6-phosphate <=> D-Mannose 1-phosphate (R01818, EC 5.4.2.8). Catalysed by phosphomannomutase: SpiBuddy_1041, SpiBuddy_1321, SpiBuddy_1926.
- D-Mannose 1-phosphate <=> GDP-mannose. GTP + D-Mannose 1-phosphate <=> Diphosphate + GDP-mannose (R00885, EC 2.7.7.13). Catalysed by mannose-1-phosphate guanylyltransferase: SpiBuddy_0461.
- Indoleglycerol phosphate <=> Indole. Indoleglycerol phosphate <=> Indole + D-Glyceraldehyde 3-phosphate (R02340, EC 4.2.1.20). Catalysed by tryptophan synthase beta chain: SpiBuddy_2178.
- L-Methionine <=> S-Adenosyl-L-methionine. Orthophosphate + Diphosphate + S-Adenosyl-L-methionine <=> ATP + L-Methionine + H2O (R00177, EC 2.5.1.6). Catalysed by S-adenosylmethionine synthetase: SpiBuddy_0011.
- Phosphoenolpyruvate <=> 3-Phosphonopyruvate (R00661, EC 5.4.2.9). Catalysed by phosphoenolpyruvate phosphomutase / 2-hydroxyethylphosphonate cytidylyltransferase: SpiBuddy_0272.
- 3-Phosphonopyruvate <=> Phosphonoacetaldehyde. 3-Phosphonopyruvate <=> Phosphonoacetaldehyde + CO2 (R04053, EC 4.1.1.82). Catalysed by phosphonopyruvate decarboxylase: SpiBuddy_0273.
- 2-Hydroxyethylphosphonate <=> Cytidine 5'-{[hydroxy(2-hydroxyethyl)phosphonoyl]phosphate}. 2-Hydroxyethylphosphonate + CTP <=> Cytidine 5'-{[hydroxy(2-hydroxyethyl)phosphonoyl]phosphate} + Diphosphate (R12498, EC 2.7.7.104). Catalysed by phosphoenolpyruvate phosphomutase / 2-hydroxyethylphosphonate cytidylyltransferase: SpiBuddy_0272.
- Acetyl-CoA + Oxaloacetate <=> Citrate. Citrate + CoA <=> Acetyl-CoA + H2O + Oxaloacetate (R00351, EC 2.3.3.1). Catalysed by citrate synthase: SpiBuddy_1194.
- Citrate <=> cis-Aconitate. Citrate <=> cis-Aconitate + H2O (R01325, EC 4.2.1.3). Catalysed by aconitate hydratase: SpiBuddy_1191.
- cis-Aconitate <=> Isocitrate. Isocitrate <=> cis-Aconitate + H2O (R01900, EC 4.2.1.3). Catalysed by aconitate hydratase: SpiBuddy_1191.
- Indoleglycerol phosphate <=> L-Tryptophan. L-Serine + Indoleglycerol phosphate <=> L-Tryptophan + D-Glyceraldehyde 3-phosphate + H2O (R02722, EC 4.2.1.20). Catalysed by tryptophan synthase beta chain: SpiBuddy_2178.
- 2-Dehydropantoate <=> (R)-Pantoate. (R)-Pantoate + NADP+ <=> 2-Dehydropantoate + NADPH + H+ (R02472, EC 1.1.1.169). Catalysed by 2-dehydropantoate 2-reductase: SpiBuddy_2055, SpiBuddy_2571, SpiBuddy_2714.
- Chorismate <=> Prephenate (R01715, EC 5.4.99.5). Catalysed by chorismate mutase: SpiBuddy_1355.
- Phenylpyruvate <=> L-Phenylalanine. L-Phenylalanine + 2-Oxoglutarate <=> Phenylpyruvate + L-Glutamate (R00694, EC 2.6.1.1, 2.6.1.9). Catalysed by aspartate aminotransferase: SpiBuddy_2026; histidinol-phosphate aminotransferase: SpiBuddy_0666.
- trans,trans-Farnesyl diphosphate <=> di-trans,poly-cis-Undecaprenyl diphosphate. trans,trans-Farnesyl diphosphate + 8 Isopentenyl diphosphate <=> di-trans,poly-cis-Undecaprenyl diphosphate + 8 Diphosphate (R06447, EC 2.5.1.31). Catalysed by undecaprenyl diphosphate synthase: SpiBuddy_1215.
- Acyl-carrier protein + Malonyl-CoA <=> Malonyl-[acyl-carrier protein]. Malonyl-CoA + Acyl-carrier protein <=> CoA + Malonyl-[acyl-carrier protein] (R01626, EC 2.3.1.39). Catalysed by [acyl-carrier-protein] S-malonyltransferase: SpiBuddy_0471.
- Acetyl-CoA <=> Malonyl-CoA. ATP + Acetyl-CoA + HCO3- <=> ADP + Orthophosphate + Malonyl-CoA (R00742, EC 6.4.1.2). Catalysed by acetyl-CoA carboxylase, biotin carboxylase subunit: SpiBuddy_0474; acetyl-CoA carboxylase carboxyl transferase subunit alpha: SpiBuddy_0476; acetyl-CoA carboxylase carboxyl transferase subunit beta: SpiBuddy_0475; acetyl-CoA carboxylase biotin carboxyl carrier protein: SpiBuddy_0473.
- Acetaldehyde <=> Acetate. Acetaldehyde + NAD+ + H2O <=> Acetate + NADH + H+ (R00710, EC 1.2.1.3). Catalysed by aldehyde dehydrogenase (NAD+): SpiBuddy_1246.
- cis-beta-D-Glucosyl-2-hydroxycinnamate <=> cis-2-Hydroxycinnamate. cis-beta-D-Glucosyl-2-hydroxycinnamate + H2O <=> cis-2-Hydroxycinnamate + D-Glucose (R04998, EC 3.2.1.21). Catalysed by beta-glucosidase: SpiBuddy_0209, SpiBuddy_0788; beta-glucosidase: SpiBuddy_1170.
- Malonyl-CoA <=> Dodecanoyl-[acyl-carrier protein]. Malonyl-CoA + Acetyl-CoA <=> Dodecanoyl-[acyl-carrier protein] (R11671). Catalysed by 3-oxoacyl-[acyl-carrier protein] reductase: SpiBuddy_0470, SpiBuddy_1655; [acyl-carrier-protein] S-malonyltransferase: SpiBuddy_0471.
- L-Aspartate <=> Oxaloacetate. L-Aspartate + 2-Oxoglutarate <=> Oxaloacetate + L-Glutamate (R00355, EC 2.6.1.1). Catalysed by aspartate aminotransferase: SpiBuddy_2026.
- Glycerone phosphate <=> sn-Glycerol 1-phosphate. sn-Glycerol 1-phosphate + NAD+ <=> Glycerone phosphate + NADH + H+ (R05679, EC 1.1.1.261). Catalysed by glycerol-1-phosphate dehydrogenase [NAD(P)+]: SpiBuddy_0496.
- Glycerone phosphate <=> sn-Glycerol 1-phosphate. sn-Glycerol 1-phosphate + NADP+ <=> Glycerone phosphate + NADPH + H+ (R05680, EC 1.1.1.261). Catalysed by glycerol-1-phosphate dehydrogenase [NAD(P)+]: SpiBuddy_0496.
- Pyruvate <=> Phosphoenolpyruvate. ATP + Pyruvate <=> ADP + Phosphoenolpyruvate (R00200, EC 2.7.1.40). Catalysed by pyruvate kinase: SpiBuddy_2758.
